iPSC_DA (opencobra/cobratoolbox): Pyrimidine catabolism
Organism: Homo sapiens
12 reactions and 14 genes.

- Water + 5,6-Dihydrouracil -> Proton + N-Carbamoyl-Beta-Alaninate in the cytosol. Dihydropyrimidinase (5, 6-Dihydrouracil) (EC 3.5.2.2), encoded by (DPYS) or (DPYSL3) or (DPYSL2).
- Water + 2 Proton + N-Carbamoyl-Beta-Alaninate -> Ammonium + Carbon Dioxide + Beta-Alanine in the cytosol. B-Ureidopropionase (EC 3.5.1.6), encoded by UPB1.
- Nicotinamide Adenine Dinucleotide Phosphate + 5,6-Dihydrouracil <-> Proton + Nicotinamide Adenine Dinucleotide Phosphate - Reduced + Uracil in the cytosol. Dihydrouracil Dehydrogenase (NADP) (EC 1.3.1.2), encoded by DPYD.
- Orthophosphate + Uridine <-> Uracil + Alpha-D-Ribose 1-Phosphate in the cytosol. Pyrimidine-Nucleoside Phosphorylase (Uracil) (EC 2.4.2.2, 2.4.2.3), encoded by (UPP1) or (UPP2) or (UPP1).
- Water + Deoxythymidine-5'-Phosphate -> Orthophosphate + Thymidine in the lysosome. 5'-Nucleotidase (dTMP), Lysosomal (EC 3.1.3.35, 3.1.3.5, 3.1.3.89), encoded by (ACP2) or (ACP3) or (ACP6) or (ACP5).
- Orthophosphate + Thymidine <-> 2-Deoxy-D-Ribose 1-Phosphate + Thymine in the cytosol. Thymidine Phosphorylase (EC 2.4.2.2, 2.4.2.4), encoded by TYMP.
- Water + 2-Deoxy-D-Ribose 1-Phosphate -> Orthophosphate + 2-Deoxy-D-Ribose in the cytosol. 2-Deoxy-D-Ribose 1-Phosphate Phosphorylase, no gene assigned.
- Nicotinamide Adenine Dinucleotide Phosphate + 5,6-Dihydrothymine <-> Proton + Nicotinamide Adenine Dinucleotide Phosphate - Reduced + Thymine in the cytosol. Dihydrothymin Dehydrogenase (NADP) (EC 1.3.1.2), encoded by DPYD.
- Proton + Nicotinamide Adenine Dinucleotide - Reduced + Thymine -> Nicotinamide Adenine Dinucleotide + 5,6-Dihydrothymine in the cytosol. 5, 6-Dihydrothymine:NAD+ Oxidoreductase (EC 1.3.1.1), no gene assigned.
- Water + Uridine-5?-Monophosphate -> Orthophosphate + Uridine in the cytosol. 5'-Nucleotidase (UMP) (EC 3.1.3.5), encoded by NT5C3A.
- Water + Proton + Cytosine -> Ammonium + Uracil in the cytosol. Cytosine Deaminase (EC 3.5.4.1), no gene assigned.
- Water + Proton + Deoxycytidylic Acid <-> Ammonium + Deoxyuridine-5?-Monophosphate in the cytosol. dCMP Deaminase (EC 3.5.4.12), encoded by DCTD.